Pathway: Metabolic pathways - Actinocatenispora sera (part 4 of 8)
KEGG pathway aser01100
Organism: Actinocatenispora sera (Prokaryotes > Bacteria > Actinomycetota > Actinocatenispora)
Genes are placed on KEGG's reference pathway by orthology. The organism may not use every step.

[Ubiquinone biosynthesis, prokaryotes, chorismate (+ polyprenyl-PP) => ubiquinol (module M00117, partly present)]
4) 2-Polyprenylphenol <=> 2-Polyprenyl-6-hydroxyphenol. Reaction R08768. No gene is listed for this step.
5) 2-Polyprenyl-6-hydroxyphenol <=> 2-Polyprenyl-6-methoxyphenol. 2-Polyprenyl-6-hydroxyphenol + S-Adenosyl-L-methionine <=> 2-Polyprenyl-6-methoxyphenol + S-Adenosyl-L-homocysteine (R08769, EC 2.1.1.222). Catalysed by 2-polyprenyl-6-hydroxyphenyl methylase / 3-demethylubiquinone-9 3-methyltransferase: ubiG (Asera_18870).
6) 2-Polyprenyl-6-methoxyphenol <=> 2-Methoxy-6-all-trans-polyprenyl-1,4-benzoquinol. Reaction R12658. No gene is listed for this step.
7) 2-Methoxy-6-all-trans-polyprenyl-1,4-benzoquinol <=> 5-Methoxy-2-methyl-3-(all-trans-polyprenyl)benzene-1,4-diol. S-Adenosyl-L-methionine + 2-Methoxy-6-all-trans-polyprenyl-1,4-benzoquinol <=> S-Adenosyl-L-homocysteine + 5-Methoxy-2-methyl-3-(all-trans-polyprenyl)benzene-1,4-diol (R09737, EC 2.1.1.201). Catalysed by demethylmenaquinone methyltransferase / 2-methoxy-6-polyprenyl-1,4-benzoquinol methylase: menG (Asera_19750).
8) 5-Methoxy-2-methyl-3-(all-trans-polyprenyl)benzene-1,4-diol <=> 3-Demethylubiquinol. Reaction R12067. No gene is listed for this step.
9) 3-Demethylubiquinol <=> Ubiquinol. S-Adenosyl-L-methionine + 3-Demethylubiquinol <=> S-Adenosyl-L-homocysteine + Ubiquinol (R12657, EC 2.1.1.64). Catalysed by 2-polyprenyl-6-hydroxyphenyl methylase / 3-demethylubiquinone-9 3-methyltransferase: ubiG.

[Purine degradation, xanthine => urea (module M00546, partly present)]
1) Xanthine <=> Urate. Reaction R02103 or R02107. No gene is listed for this step.
2) Urate <=> 5-Hydroxyisourate. Urate + Oxygen + H2O <=> 5-Hydroxyisourate + Hydrogen peroxide (R02106, EC 1.7.3.3). Catalysed by urate oxidase: Asera_56240.
3) 5-Hydroxyisourate <=> 5-Hydroxy-2-oxo-4-ureido-2,5-dihydro-1H-imidazole-5-carboxylate. 5-Hydroxyisourate + H2O <=> 5-Hydroxy-2-oxo-4-ureido-2,5-dihydro-1H-imidazole-5-carboxylate (R06601, EC 3.5.2.17). Catalysed by 5-hydroxyisourate hydrolase: Asera_56250.
4) 5-Hydroxy-2-oxo-4-ureido-2,5-dihydro-1H-imidazole-5-carboxylate <=> (S)-Allantoin. 5-Hydroxy-2-oxo-4-ureido-2,5-dihydro-1H-imidazole-5-carboxylate <=> (S)-Allantoin + CO2 (R06604, EC 4.1.1.97). Catalysed by 2-oxo-4-hydroxy-4-carboxy-5-ureidoimidazoline decarboxylase: Asera_56260.
5) (S)-Allantoin <=> Allantoate. (S)-Allantoin + H2O <=> Allantoate (R02425, EC 3.5.2.5). Catalysed by allantoinase: allB (Asera_56180).
6) Allantoate <=> Urea. Allantoate + H2O <=> (S)-Ureidoglycolate + Urea (R02422, EC 3.5.3.4). Catalysed by allantoicase: alc (Asera_56170).

[Trehalose biosynthesis, D-glucose-1P => trehalose (module M00565, partly present)]
1) D-Glucose 1-phosphate <=> ADP-glucose. Reaction R00948 (glgC), as in step 3 of module M00854.
2) ADP-glucose <=> Amylose. Reaction R02421. No gene is listed for this step.
3) Amylose <=> Starch. Reaction R02110 (glgB), as in step 5 of module M00854.
4) Starch <=> Maltodextrin. Starch + n H2O <=> (n+1) Maltodextrin (R11261, EC 3.2.1.68). Catalysed by isoamylase: Asera_53380, glgX (Asera_62480).
5) Maltodextrin <=> 1-alpha-D-[(1->4)-alpha-D-Glucosyl](n-1)-alpha-D-glucopyranoside (R01824, EC 5.4.99.15). Catalysed by (1->4)-alpha-D-glucan 1-alpha-D-glucosylmutase: treY (Asera_62490).
6) 1-alpha-D-[(1->4)-alpha-D-Glucosyl](n-1)-alpha-D-glucopyranoside <=> alpha,alpha-Trehalose. 1-alpha-D-[(1->4)-alpha-D-Glucosyl](n-1)-alpha-D-glucopyranoside + H2O <=> alpha,alpha-Trehalose + Maltodextrin (R11256, EC 3.2.1.141). Catalysed by maltooligosyltrehalose trehalohydrolase: Asera_30260.

[NAD biosynthesis, tryptophan => quinolinate => NAD (module M00912, partly present)]
1) L-Tryptophan <=> L-Formylkynurenine. L-Tryptophan + Oxygen <=> L-Formylkynurenine (R00678, EC 1.13.11.11). Catalysed by tryptophan 2,3-dioxygenase: kynA (Asera_64570).
2) L-Formylkynurenine <=> L-Kynurenine. Reaction R01959. No gene is listed for this step.
3) L-Kynurenine <=> 3-Hydroxy-L-kynurenine. Reaction R01960. No gene is listed for this step.
4) 3-Hydroxy-L-kynurenine <=> 3-Hydroxyanthranilate. 3-Hydroxy-L-kynurenine + H2O <=> 3-Hydroxyanthranilate + L-Alanine (R02668, EC 3.7.1.3). Catalysed by kynureninase: Asera_31910.
5) 3-Hydroxyanthranilate <=> 2-Amino-3-carboxymuconate semialdehyde. Reaction R02665. No gene is listed for this step.
6) 2-Amino-3-carboxymuconate semialdehyde <=> Quinolinate. Quinolinate + H2O <=> 2-Amino-3-carboxymuconate semialdehyde (R04293). Non-enzymatic.
7) Quinolinate <=> Nicotinate D-ribonucleotide. Reaction R03348 (Asera_14500, Asera_18650), as in step 3 of module M00115.
8) Nicotinate D-ribonucleotide <=> Deamino-NAD+. Reaction R03005 (nadD, nadR), as in step 4 of module M00115.
9) Deamino-NAD+ <=> NAD+. Reaction R00257 (Asera_38100), as in step 5 of module M00115.

[Methylcitrate cycle (module M00982, partly present)]
1) Oxaloacetate + Propanoyl-CoA <=> 2-Methylcitrate. Reaction R00931. No gene is listed for this step.
2) 2-Methylcitrate <=> 2-Methyl-trans-aconitate. Reaction R11263. No gene is listed for this step.
3) 2-Methyl-trans-aconitate <=> (Z)-But-2-ene-1,2,3-tricarboxylate. Reaction R11264. No gene is listed for this step.
4) (Z)-But-2-ene-1,2,3-tricarboxylate <=> (2S,3R)-3-Hydroxybutane-1,2,3-tricarboxylate. (2S,3R)-3-Hydroxybutane-1,2,3-tricarboxylate <=> (Z)-But-2-ene-1,2,3-tricarboxylate + H2O (R04425, EC 4.2.1.99). Catalysed by aconitate hydratase A / 2-methylisocitrate dehydratase: Asera_25650, Asera_40990.
5) (2S,3R)-3-Hydroxybutane-1,2,3-tricarboxylate <=> Succinate. (2S,3R)-3-Hydroxybutane-1,2,3-tricarboxylate <=> Pyruvate + Succinate (R00409, EC 4.1.3.30). Catalysed by isocitrate/methylisocitrate lyase: Asera_47580; methylisocitrate lyase: prpB2 (Asera_17600).
6) Succinate <=> Fumarate. Reaction R02164 (sdhA_1, Asera_25690, sdhA_2, sdhB, Asera_44260, Asera_44240), as in step 8 of module M00009.
7) Fumarate <=> (S)-Malate. Reaction R01082 (fumC), as in step 9 of module M00009.
8) (S)-Malate <=> Oxaloacetate. Reaction R00342 (mdh_1, mdh_2), as in step 10 of module M00009.

[Tyrosine degradation, tyrosine => homogentisate (module M00044, partly present)]
1) L-Tyrosine <=> 3-(4-Hydroxyphenyl)pyruvate. L-Tyrosine + 2-Oxoglutarate <=> 3-(4-Hydroxyphenyl)pyruvate + L-Glutamate (R00734, EC 2.6.1.9). Catalysed by histidinol-phosphate aminotransferase: pat, hisC, Asera_55260.
2) 3-(4-Hydroxyphenyl)pyruvate <=> Homogentisate. 3-(4-Hydroxyphenyl)pyruvate + Oxygen <=> Homogentisate + CO2 (R02521, EC 1.13.11.27). Catalysed by 4-hydroxyphenylpyruvate dioxygenase: Asera_19040.
3) Homogentisate <=> 4-Maleylacetoacetate. Homogentisate + Oxygen <=> 4-Maleylacetoacetate (R02519, EC 1.13.11.5). Catalysed by homogentisate 1,2-dioxygenase: hmgA (Asera_18950).
4) 4-Maleylacetoacetate <=> 4-Fumarylacetoacetate. Reaction R03181. No gene is listed for this step.
5) 4-Fumarylacetoacetate <=> Acetoacetate + Fumarate. Acetoacetate + Fumarate <=> 4-Fumarylacetoacetate + H2O (R01364, EC 3.7.1.2). Catalysed by fumarylacetoacetase: Asera_18970.

[F420 biosynthesis, archaea (module M00378, partly present)]
1) 5-Amino-6-(1-D-ribitylamino)uracil <=> 5-Amino-5-(4-hydroxybenzyl)-6-(D-ribitylimino)-5,6-dihydrouracil. Reaction R12161. No gene is listed for this step.
2) 5-Amino-5-(4-hydroxybenzyl)-6-(D-ribitylimino)-5,6-dihydrouracil <=> 7,8-Didemethyl-8-hydroxy-5-deazariboflavin. Reaction R12162. No gene is listed for this step.
3) New starting compound: (2S)-2-Phospholactate <=> (2S)-Lactyl-2-diphospho-5'-guanosine. (2S)-2-Phospholactate + GTP <=> (2S)-Lactyl-2-diphospho-5'-guanosine + Diphosphate (R09397, EC 2.7.7.68). Catalysed by 2-phospho-L-lactate/phosphoenolpyruvate guanylyltransferase: cofC (Asera_35250).
4) (2S)-Lactyl-2-diphospho-5'-guanosine + 7,8-Didemethyl-8-hydroxy-5-deazariboflavin <=> Coenzyme F420-0. 7,8-Didemethyl-8-hydroxy-5-deazariboflavin + (2S)-Lactyl-2-diphospho-5'-guanosine <=> Coenzyme F420-0 + GMP (R09398, EC 2.7.8.28). Catalysed by LPPG:FO 2-phospho-L-lactate transferase: cofD (Asera_25010).
5) Coenzyme F420-0 <=> Coenzyme F420-1. Coenzyme F420-0 + GTP + L-Glutamate <=> Coenzyme F420-1 + GDP + Orthophosphate (R09399, EC 6.3.2.31). Catalysed by dehydro coenzyme F420 reductase / coenzyme F420-0:L-glutamate ligase / coenzyme F420-1:gamma-L-glutamate ligase: fbiB (Asera_25000).
6) Coenzyme F420-1 <=> Coenzyme F420. Coenzyme F420-1 + GTP + L-Glutamate <=> Coenzyme F420 + GDP + Orthophosphate (R09400, EC 6.3.2.34). Catalysed by dehydro coenzyme F420 reductase / coenzyme F420-0:L-glutamate ligase / coenzyme F420-1:gamma-L-glutamate ligase: fbiB.

[Fatty acid biosynthesis, initiation (module M00082, partly present)]
1) Acetyl-CoA <=> Malonyl-CoA. ATP + Acetyl-CoA + HCO3- <=> ADP + Orthophosphate + Malonyl-CoA (R00742, EC 6.4.1.2). Catalysed by acetyl-CoA carboxylase biotin carboxyl carrier protein: Asera_30500; acetyl-CoA/propionyl-CoA/long-chain acyl-CoA carboxylase, biotin carboxylase, biotin carboxyl carrier protein: Asera_00310.
2) Malonyl-CoA <=> Malonyl-[acyl-carrier protein]. Malonyl-CoA + Acyl-carrier protein <=> CoA + Malonyl-[acyl-carrier protein] (R01626, EC 2.3.1.39). Catalysed by [acyl-carrier-protein] S-malonyltransferase: Asera_54630.
3) From the substrate of step 1: Acetyl-CoA <=> Acetyl-[acyl-carrier protein]. Reaction R01624. No gene is listed for this step.
4) Acetyl-[acyl-carrier protein] + Malonyl-[acyl-carrier protein] <=> Acetoacetyl-[acp]. Acetyl-[acyl-carrier protein] + Malonyl-[acyl-carrier protein] <=> Acetoacetyl-[acp] + CO2 + Acyl-carrier protein (R04355, EC 2.3.1.179). Catalysed by 3-oxoacyl-[acyl-carrier-protein] synthase II: Asera_00510, Asera_52960, fabF (Asera_54660).
- Alternative to steps 3-4: Acetyl-CoA + Malonyl-[acyl-carrier protein] <=> Acetoacetyl-[acp]. Acetyl-CoA + Malonyl-[acyl-carrier protein] <=> Acetoacetyl-[acp] + CoA + CO2 (R10707, EC 2.3.1.180). Catalysed by 3-oxoacyl-[acyl-carrier-protein] synthase III: fabH4 (Asera_54640).

[Semi-phosphorylative Entner-Doudoroff pathway, gluconate => glycerate-3P (module M00308, partly present)]
1) D-Gluconic acid <=> 2-Dehydro-3-deoxy-D-gluconate. Reaction R01538. No gene is listed for this step.
2) 2-Dehydro-3-deoxy-D-gluconate <=> 2-Dehydro-3-deoxy-6-phospho-D-gluconate. ATP + 2-Dehydro-3-deoxy-D-gluconate <=> ADP + 2-Dehydro-3-deoxy-6-phospho-D-gluconate (R01541, EC 2.7.1.45). Catalysed by 2-dehydro-3-deoxygluconokinase: Asera_15350.
3) 2-Dehydro-3-deoxy-6-phospho-D-gluconate <=> D-Glyceraldehyde 3-phosphate + Pyruvate (R05605, EC 4.1.2.14). Catalysed by 2-dehydro-3-deoxyphosphogluconate aldolase / (4S)-4-hydroxy-2-oxoglutarate aldolase: Asera_15340.
4) D-Glyceraldehyde 3-phosphate <=> 3-Phospho-D-glyceroyl phosphate. Reaction R01061 (gapA), as in step 6 of module M00001.
5) 3-Phospho-D-glyceroyl phosphate <=> 3-Phospho-D-glycerate. Reaction R01512 (pgk), as in step 7 of module M00001.

[Molybdenum cofactor biosynthesis, GTP => molybdenum cofactor (module M00880, partly present)]
1) GTP <=> (8S)-3',8-Cyclo-7,8-dihydroguanosine 5'-triphosphate. GTP + S-Adenosyl-L-methionine + Reduced acceptor <=> (8S)-3',8-Cyclo-7,8-dihydroguanosine 5'-triphosphate + 5'-Deoxyadenosine + L-Methionine + Acceptor (R09394, EC 4.1.99.22). Catalysed by GTP 3',8-cyclase: moaA (Asera_10880).
2) (8S)-3',8-Cyclo-7,8-dihydroguanosine 5'-triphosphate <=> Precursor Z. (8S)-3',8-Cyclo-7,8-dihydroguanosine 5'-triphosphate + H2O <=> Precursor Z + Diphosphate (R11372, EC 4.6.1.17). Catalysed by cyclic pyranopterin monophosphate synthase: moaC (Asera_10970).
3) Precursor Z <=> Molybdopterin. Precursor Z + 2 Thiocarboxy-[sulfur-carrier protein] <=> Molybdopterin + 2 Sulfur-carrier protein (R09395, EC 2.8.1.12). Catalysed by molybdopterin synthase catalytic subunit: Asera_10950.
4) Molybdopterin <=> Adenylated molybdopterin. Reaction R09726. No gene is listed for this step.
5) Adenylated molybdopterin <=> Molybdoenzyme molybdenum cofactor. Adenylated molybdopterin + Molybdate <=> Molybdoenzyme molybdenum cofactor + AMP + H2O (R09735, EC 2.10.1.1). Catalysed by molybdopterin molybdotransferase: Asera_03060, Asera_10960.

[Adenine ribonucleotide degradation, AMP => Urate (module M00958, partly present)]
1) AMP <=> IMP. Reaction R00181. No gene is listed for this step.
2) IMP <=> Inosine. IMP + H2O <=> Inosine + Orthophosphate (R01126, EC 3.1.3.5). Catalysed by 5'-nucleotidase: Asera_18560; 5'-nucleotidase: Asera_41750.
3) From the substrate of step 1: AMP <=> Adenosine. AMP + H2O <=> Adenosine + Orthophosphate (R00183, EC 3.1.3.5). Catalysed by 5'-nucleotidase: Asera_18560; 5'-nucleotidase: Asera_41750.
4) Adenosine <=> Inosine. Adenosine + H2O <=> Inosine + Ammonia (R01560, EC 3.5.4.4). Catalysed by adenosine deaminase: add1 (Asera_22990), add (Asera_47700).
5) Inosine <=> Hypoxanthine. Inosine + Orthophosphate <=> Hypoxanthine + alpha-D-Ribose 1-phosphate (R01863, EC 2.4.2.1). Catalysed by purine-nucleoside phosphorylase: deoD (Asera_15860).
6) Hypoxanthine <=> Xanthine. Reaction R01768 or R01769. No gene is listed for this step.
7) Xanthine <=> Urate. Reaction R02103 or R02107. No gene is listed for this step.

[Phenylalanine biosynthesis, chorismate => phenylpyruvate => phenylalanine (module M00024, partly present)]
1) Chorismate <=> Prephenate (R01715, EC 5.4.99.5). Catalysed by chorismate mutase: Asera_22310.
2) Prephenate <=> Phenylpyruvate. Prephenate <=> Phenylpyruvate + H2O + CO2 (R01373, EC 4.2.1.51). Catalysed by prephenate dehydratase: Asera_13820.
3) Phenylpyruvate <=> L-Phenylalanine. L-Phenylalanine + 2-Oxoglutarate <=> Phenylpyruvate + L-Glutamate (R00694, EC 2.6.1.9). Catalysed by histidinol-phosphate aminotransferase: pat, hisC, Asera_55260.

[Methionine degradation (module M00035, partly present)]
1) L-Methionine <=> S-Adenosyl-L-methionine. Orthophosphate + Diphosphate + S-Adenosyl-L-methionine <=> ATP + L-Methionine + H2O (R00177, EC 2.5.1.6). Catalysed by S-adenosylmethionine synthetase: metK (Asera_46680).
2) S-Adenosyl-L-methionine <=> S-Adenosyl-L-homocysteine. Reaction R04858. No gene is listed for this step.
3) S-Adenosyl-L-homocysteine <=> L-Homocysteine. S-Adenosyl-L-homocysteine + H2O <=> Adenosine + L-Homocysteine (R00192, EC 3.13.2.1). Catalysed by adenosylhomocysteinase: ahcY_1 (Asera_35770), ahcY_2 (Asera_35800).
4) L-Serine + L-Homocysteine <=> L-Cystathionine. Reaction R01290 (Asera_01590), as in step 1 of module M00338.

[C1-unit interconversion, prokaryotes (module M00140, partly present)]
1) Tetrahydrofolate <=> 5,10-Methylenetetrahydrofolate. 5,10-Methylenetetrahydrofolate + Glycine + H2O <=> Tetrahydrofolate + L-Serine (R00945, EC 2.1.2.1). Catalysed by glycine hydroxymethyltransferase: glyA_1 (Asera_48150), glyA_2 (Asera_65770).
2) 5,10-Methylenetetrahydrofolate <=> 5,10-Methenyltetrahydrofolate. 5,10-Methylenetetrahydrofolate + NADP+ <=> 5,10-Methenyltetrahydrofolate + NADPH (R01220, EC 1.5.1.5). Catalysed by methylenetetrahydrofolate dehydrogenase (NADP+) / methenyltetrahydrofolate cyclohydrolase: folD_1 (Asera_22720), folD_2 (Asera_47440).
3) 5,10-Methenyltetrahydrofolate <=> 10-Formyltetrahydrofolate. 5,10-Methenyltetrahydrofolate + H2O <=> 10-Formyltetrahydrofolate + H+ (R01655, EC 3.5.4.9). Catalysed by methylenetetrahydrofolate dehydrogenase (NADP+) / methenyltetrahydrofolate cyclohydrolase: folD_1, folD_2; methenyltetrahydrofolate cyclohydrolase: Asera_47450.
4) 10-Formyltetrahydrofolate <=> Tetrahydrofolate. Reaction R00943. No gene is listed for this step.

[Histidine degradation, histidine => N-formiminoglutamate => glutamate (module M00045, partly present)]
1) L-Histidine <=> Urocanate. L-Histidine <=> Urocanate + Ammonia (R01168, EC 4.3.1.3). Catalysed by histidine ammonia-lyase: hutH_2 (Asera_65670).
2) Urocanate <=> 4-Imidazolone-5-propanoate. 4-Imidazolone-5-propanoate <=> Urocanate + H2O (R02914, EC 4.2.1.49). Catalysed by urocanate hydratase: hutU (Asera_65620).
3) 4-Imidazolone-5-propanoate <=> N-Formimino-L-glutamate. 4-Imidazolone-5-propanoate + H2O <=> N-Formimino-L-glutamate (R02288, EC 3.5.2.7). Catalysed by imidazolonepropionase: hutI (Asera_65660).
4) N-Formimino-L-glutamate <=> N-Formyl-L-glutamate. Reaction R02286. No gene is listed for this step.
5) N-Formyl-L-glutamate <=> L-Glutamate. Reaction R00525. No gene is listed for this step.

[Propanoyl-CoA metabolism, propanoyl-CoA => succinyl-CoA (module M00741, partly present)]
1) Propanoyl-CoA <=> (S)-Methylmalonyl-CoA. ATP + Propanoyl-CoA + HCO3- <=> ADP + Orthophosphate + (S)-Methylmalonyl-CoA (R01859, EC 6.4.1.3). Catalysed by acetyl-CoA/propionyl-CoA/long-chain acyl-CoA carboxylase, biotin carboxylase, biotin carboxyl carrier protein: Asera_00310; propionyl-CoA/long-chain acyl-CoA carboxylase carboxyl transferase subunit: Asera_24580; acyl-CoA carboxylase epsilon subunit: Asera_24570.
2) (S)-Methylmalonyl-CoA <=> (R)-Methylmalonyl-CoA. (R)-Methylmalonyl-CoA <=> (S)-Methylmalonyl-CoA (R02765, EC 5.1.99.1). Catalysed by methylmalonyl-CoA/ethylmalonyl-CoA epimerase: mce (Asera_53950).
3) (R)-Methylmalonyl-CoA <=> Succinyl-CoA (R00833, EC 5.4.99.2). Catalysed by methylmalonyl-CoA mutase, N-terminal domain: Asera_00390.

[Assimilatory sulfate reduction, sulfate => H2S (module M00176, partly present)]
1) Sulfate <=> Adenylyl sulfate. ATP + Sulfate <=> Diphosphate + Adenylyl sulfate (R00529, EC 2.7.7.4). Catalysed by sulfate adenylyltransferase subunit 1: Asera_02460; sulfate adenylyltransferase subunit 2: Asera_02470; sulfate adenylyltransferase: Asera_02240.
2) Adenylyl sulfate <=> 3'-Phosphoadenylyl sulfate. Reaction R00509. No gene is listed for this step.
3) 3'-Phosphoadenylyl sulfate <=> Sulfite. Thioredoxin + 3'-Phosphoadenylyl sulfate <=> Thioredoxin disulfide + Sulfite + Adenosine 3',5'-bisphosphate (R02021, EC 1.8.4.8). Catalysed by phosphoadenosine phosphosulfate reductase: cysH (Asera_30700).
4) Sulfite <=> Hydrogen sulfide. Hydrogen sulfide + 6 Oxidized ferredoxin + 3 H2O <=> Sulfite + 6 Reduced ferredoxin + 6 H+ (R00859, EC 1.8.7.1). Catalysed by sulfite reductase (ferredoxin): nirA (Asera_30680).

[Denitrification, nitrate => nitrogen (module M00529, partly present)]
1) Nitrate <=> Nitrite. Nitrite + Acceptor + H2O <=> Nitrate + Reduced acceptor (R00798, EC 1.7.99.-). Catalysed by nitrate reductase / nitrite oxidoreductase, alpha subunit: Asera_62670; nitrate reductase / nitrite oxidoreductase, beta subunit: narH (Asera_62660); nitrate reductase gamma subunit: narI (Asera_62640).
2) Nitrite <=> Nitric oxide. Nitric oxide + H2O + Ferricytochrome c <=> Nitrite + Ferrocytochrome c + H+ (R00783, EC 1.7.2.1). Catalysed by nitrite reductase (NO-forming): Asera_57780. Alternatively: Nitric oxide + H2O + Oxidized azurin <=> Nitrite + Reduced azurin + H+ (R00785, EC 1.7.2.1). Catalysed by nitrite reductase (NO-forming): Asera_57780.
3) Nitric oxide <=> Nitrous oxide. Reaction R00294. No gene is listed for this step.
4) Nitrous oxide <=> Nitrogen. Reaction R02804. No gene is listed for this step.

[Isoleucine biosynthesis, pyruvate => 2-oxobutanoate (module M00535, partly present)]
1) Pyruvate <=> (R)-2-Methylmalate. Reaction R07399. No gene is listed for this step.
2) (R)-2-Methylmalate <=> 2-Methylmaleate. (R)-2-Methylmalate <=> 2-Methylmaleate + H2O (R03896, EC 4.2.1.35). Catalysed by 3-isopropylmalate/(R)-2-methylmalate dehydratase large subunit: leuC; 3-isopropylmalate/(R)-2-methylmalate dehydratase small subunit: leuD.
3) 2-Methylmaleate <=> D-erythro-3-Methylmalate. 2-Methylmaleate + H2O <=> D-erythro-3-Methylmalate (R03898, EC 4.2.1.35). Catalysed by 3-isopropylmalate/(R)-2-methylmalate dehydratase large subunit: leuC; 3-isopropylmalate/(R)-2-methylmalate dehydratase small subunit: leuD.
4) D-erythro-3-Methylmalate <=> 2-Oxobutanoate. 2-Oxobutanoate + CO2 + NADH + H+ <=> D-erythro-3-Methylmalate + NAD+ (R00994, EC 1.1.1.85). Catalysed by 3-isopropylmalate dehydrogenase: leuB.

[Serine biosynthesis, glycerate-3P => serine (module M00020, partly present)]
1) 3-Phospho-D-glycerate <=> 3-Phosphonooxypyruvate. 3-Phospho-D-glycerate + NAD+ <=> 3-Phosphonooxypyruvate + NADH + H+ (R01513, EC 1.1.1.95). Catalysed by D-3-phosphoglycerate dehydrogenase / 2-oxoglutarate reductase: Asera_11140, serA (Asera_41630).
2) 3-Phosphonooxypyruvate <=> O-Phospho-L-serine. O-Phospho-L-serine + 2-Oxoglutarate <=> 3-Phosphonooxypyruvate + L-Glutamate (R04173, EC 2.6.1.52). Catalysed by phosphoserine aminotransferase: serC (Asera_03720).
3) O-Phospho-L-serine <=> L-Serine. Reaction R00582. No gene is listed for this step.

[Guanine ribonucleotide degradation, GMP => Urate (module M00959, partly present)]
1) GMP <=> Guanosine. GMP + H2O <=> Guanosine + Orthophosphate (R01227, EC 3.1.3.5). Catalysed by 5'-nucleotidase: Asera_18560; 5'-nucleotidase: Asera_41750.
2) Guanosine <=> Guanine. Guanosine + Orthophosphate <=> Guanine + alpha-D-Ribose 1-phosphate (R02147, EC 2.4.2.1). Catalysed by purine-nucleoside phosphorylase: deoD.
3) Guanine <=> Xanthine. Reaction R01676. No gene is listed for this step.
4) Xanthine <=> Urate. Reaction R02103 or R02107. No gene is listed for this step.

[UDP-MurNAc biosynthesis, anhMurNAc => UDP-MurNAc (module M00996, partly present)]
1) 1,6-Anhydro-N-acetyl-beta-muramate <=> N-Acetylmuramic acid 6-phosphate. ATP + 1,6-Anhydro-N-acetyl-beta-muramate + H2O <=> ADP + N-Acetylmuramic acid 6-phosphate (R12755, EC 2.7.1.170). Catalysed by anhydro-N-acetylmuramic acid kinase: anmK (Asera_40010).
2) N-Acetylmuramic acid 6-phosphate <=> N-Acetylmuramate. Reaction R11785. No gene is listed for this step.
3) N-Acetylmuramate <=> N-Acetylmuramic acid alpha-1-phosphate. Reaction R11024. No gene is listed for this step.
4) N-Acetylmuramic acid alpha-1-phosphate <=> UDP-N-acetylmuramate. N-Acetylmuramic acid alpha-1-phosphate + UTP <=> UDP-N-acetylmuramate + Diphosphate (R11025, EC 2.7.7.99). Catalysed by N-acetyl-alpha-D-muramate 1-phosphate uridylyltransferase: Asera_32500.

[Zeaxanthin biosynthesis, lycopene => beta-carotene => zeaxanthin (module M01045, partly present)]
1) Lycopene <=> gamma-Carotene (R05341, EC 5.5.1.19). Catalysed by lycopene beta-cyclase: Asera_03310.
2) gamma-Carotene <=> beta-Carotene (R03824, EC 5.5.1.19). Catalysed by lycopene beta-cyclase: Asera_03310.
3) beta-Carotene => beta-Cryptoxanthin. Reaction R07558. No gene is listed for this step.
4) beta-Cryptoxanthin => Zeaxanthin. Reaction R07559. No gene is listed for this step.

[Further reactions]
- Acetoacetyl-[acp] <=> (3R)-3-Hydroxybutanoyl-[acyl-carrier protein]. (3R)-3-Hydroxybutanoyl-[acyl-carrier protein] + NADP+ <=> Acetoacetyl-[acp] + NADPH + H+ (R04533, EC 1.1.1.100). Catalysed by 3-oxoacyl-[acyl-carrier protein] reductase: Asera_00470, fabG_1 (Asera_06800), Asera_08400, Asera_13340, Asera_17290, Asera_26050, Asera_31190, fabG_5 (Asera_33740), Asera_33830, Asera_39550, Asera_40780, Asera_44870, Asera_48030, Asera_48600, Asera_52320, fabG_7 (Asera_56130).
- But-2-enoyl-[acyl-carrier protein] <=> Butyryl-[acp]. Butyryl-[acp] + NADP+ <=> But-2-enoyl-[acyl-carrier protein] + NADPH + H+ (R04430, EC 1.3.1.104). Catalysed by enoyl-[acyl-carrier protein] reductase III: Asera_47540.
- Butyryl-[acp] + Malonyl-[acyl-carrier protein] <=> 3-Oxohexanoyl-[acp]. Butyryl-[acp] + Malonyl-[acyl-carrier protein] <=> 3-Oxohexanoyl-[acp] + CO2 + Acyl-carrier protein (R04952, EC 2.3.1.179). Catalysed by 3-oxoacyl-[acyl-carrier-protein] synthase II: Asera_00510, Asera_52960, fabF.
- 3-Oxohexanoyl-[acp] <=> (3R)-3-Hydroxyhexanoyl-[acyl-carrier protein]. (3R)-3-Hydroxyhexanoyl-[acyl-carrier protein] + NADP+ <=> 3-Oxohexanoyl-[acp] + NADPH + H+ (R04953, EC 1.1.1.100). Catalysed by 3-oxoacyl-[acyl-carrier protein] reductase: Asera_00470, fabG_1, Asera_08400, Asera_13340, Asera_17290, Asera_26050, Asera_31190, fabG_5, Asera_33830, Asera_39550, Asera_40780, Asera_44870, Asera_48030, Asera_48600, Asera_52320, fabG_7.
- trans-Hex-2-enoyl-[acp] <=> Hexanoyl-[acp]. Hexanoyl-[acp] + NADP+ <=> trans-Hex-2-enoyl-[acp] + NADPH + H+ (R04956, EC 1.3.1.104). Catalysed by enoyl-[acyl-carrier protein] reductase III: Asera_47540.
- Hexanoyl-[acp] + Malonyl-[acyl-carrier protein] <=> 3-Oxooctanoyl-[acp]. Hexanoyl-[acp] + Malonyl-[acyl-carrier protein] <=> 3-Oxooctanoyl-[acp] + CO2 + Acyl-carrier protein (R04957, EC 2.3.1.179). Catalysed by 3-oxoacyl-[acyl-carrier-protein] synthase II: Asera_00510, Asera_52960, fabF.
- 3-Oxooctanoyl-[acp] <=> (3R)-3-Hydroxyoctanoyl-[acyl-carrier protein]. (3R)-3-Hydroxyoctanoyl-[acyl-carrier protein] + NADP+ <=> 3-Oxooctanoyl-[acp] + NADPH + H+ (R04536, EC 1.1.1.100). Catalysed by 3-oxoacyl-[acyl-carrier protein] reductase: Asera_00470, fabG_1, Asera_08400, Asera_13340, Asera_17290, Asera_26050, Asera_31190, fabG_5, Asera_33830, Asera_39550, Asera_40780, Asera_44870, Asera_48030, Asera_48600, Asera_52320, fabG_7.
- trans-Oct-2-enoyl-[acp] <=> Octanoyl-[acp]. Octanoyl-[acp] + NADP+ <=> trans-Oct-2-enoyl-[acp] + NADPH + H+ (R04959, EC 1.3.1.104). Catalysed by enoyl-[acyl-carrier protein] reductase III: Asera_47540.
- Octanoyl-[acp] + Malonyl-[acyl-carrier protein] <=> 3-Oxodecanoyl-[acp]. Octanoyl-[acp] + Malonyl-[acyl-carrier protein] <=> 3-Oxodecanoyl-[acp] + CO2 + Acyl-carrier protein (R04960, EC 2.3.1.179). Catalysed by 3-oxoacyl-[acyl-carrier-protein] synthase II: Asera_00510, Asera_52960, fabF.
- 3-Oxodecanoyl-[acp] <=> (3R)-3-Hydroxydecanoyl-[acyl-carrier protein]. (3R)-3-Hydroxydecanoyl-[acyl-carrier protein] + NADP+ <=> 3-Oxodecanoyl-[acp] + NADPH (R04534, EC 1.1.1.100). Catalysed by 3-oxoacyl-[acyl-carrier protein] reductase: Asera_00470, fabG_1, Asera_08400, Asera_13340, Asera_17290, Asera_26050, Asera_31190, fabG_5, Asera_33830, Asera_39550, Asera_40780, Asera_44870, Asera_48030, Asera_48600, Asera_52320, fabG_7.
- trans-Dec-2-enoyl-[acp] <=> Decanoyl-[acp]. Decanoyl-[acp] + NADP+ <=> trans-Dec-2-enoyl-[acp] + NADPH + H+ (R04962, EC 1.3.1.104). Catalysed by enoyl-[acyl-carrier protein] reductase III: Asera_47540.
- Decanoyl-[acp] + Malonyl-[acyl-carrier protein] <=> 3-Oxododecanoyl-[acp]. Decanoyl-[acp] + Malonyl-[acyl-carrier protein] <=> 3-Oxododecanoyl-[acp] + CO2 + Acyl-carrier protein (R04963, EC 2.3.1.179). Catalysed by 3-oxoacyl-[acyl-carrier-protein] synthase II: Asera_00510, Asera_52960, fabF.
- 3-Oxododecanoyl-[acp] <=> (3R)-3-Hydroxydodecanoyl-[acyl-carrier protein]. (3R)-3-Hydroxydodecanoyl-[acyl-carrier protein] + NADP+ <=> 3-Oxododecanoyl-[acp] + NADPH + H+ (R04964, EC 1.1.1.100). Catalysed by 3-oxoacyl-[acyl-carrier protein] reductase: Asera_00470, fabG_1, Asera_08400, Asera_13340, Asera_17290, Asera_26050, Asera_31190, fabG_5, Asera_33830, Asera_39550, Asera_40780, Asera_44870, Asera_48030, Asera_48600, Asera_52320, fabG_7.
- trans-Dodec-2-enoyl-[acp] <=> Dodecanoyl-[acyl-carrier protein]. Dodecanoyl-[acyl-carrier protein] + NADP+ <=> trans-Dodec-2-enoyl-[acp] + NADPH + H+ (R04725, EC 1.3.1.104). Catalysed by enoyl-[acyl-carrier protein] reductase III: Asera_47540.
- Dodecanoyl-[acyl-carrier protein] + Malonyl-[acyl-carrier protein] <=> 3-Oxotetradecanoyl-[acp]. Dodecanoyl-[acyl-carrier protein] + Malonyl-[acyl-carrier protein] <=> 3-Oxotetradecanoyl-[acp] + CO2 + Acyl-carrier protein (R04726, EC 2.3.1.179). Catalysed by 3-oxoacyl-[acyl-carrier-protein] synthase II: Asera_00510, Asera_52960, fabF.
- 3-Oxotetradecanoyl-[acp] <=> (3R)-3-Hydroxytetradecanoyl-[acyl-carrier protein]. (3R)-3-Hydroxytetradecanoyl-[acyl-carrier protein] + NADP+ <=> 3-Oxotetradecanoyl-[acp] + NADPH + H+ (R04566, EC 1.1.1.100). Catalysed by 3-oxoacyl-[acyl-carrier protein] reductase: Asera_00470, fabG_1, Asera_08400, Asera_13340, Asera_17290, Asera_26050, Asera_31190, fabG_5, Asera_33830, Asera_39550, Asera_40780, Asera_44870, Asera_48030, Asera_48600, Asera_52320, fabG_7.
- trans-Tetradec-2-enoyl-[acp] <=> Tetradecanoyl-[acp]. Tetradecanoyl-[acp] + NADP+ <=> trans-Tetradec-2-enoyl-[acp] + NADPH + H+ (R04967, EC 1.3.1.104). Catalysed by enoyl-[acyl-carrier protein] reductase III: Asera_47540.
- Tetradecanoyl-[acp] + Malonyl-[acyl-carrier protein] <=> 3-Oxohexadecanoyl-[acp]. Tetradecanoyl-[acp] + Malonyl-[acyl-carrier protein] <=> 3-Oxohexadecanoyl-[acp] + CO2 + Acyl-carrier protein (R04968, EC 2.3.1.179). Catalysed by 3-oxoacyl-[acyl-carrier-protein] synthase II: Asera_00510, Asera_52960, fabF.
- 3-Oxohexadecanoyl-[acp] <=> (3R)-3-Hydroxypalmitoyl-[acyl-carrier protein]. (3R)-3-Hydroxypalmitoyl-[acyl-carrier protein] + NADP+ <=> 3-Oxohexadecanoyl-[acp] + NADPH + H+ (R04543, EC 1.1.1.100). Catalysed by 3-oxoacyl-[acyl-carrier protein] reductase: Asera_00470, fabG_1, Asera_08400, Asera_13340, Asera_17290, Asera_26050, Asera_31190, fabG_5, Asera_33830, Asera_39550, Asera_40780, Asera_44870, Asera_48030, Asera_48600, Asera_52320, fabG_7.
- trans-Hexadec-2-enoyl-[acp] <=> Hexadecanoyl-[acp]. Hexadecanoyl-[acp] + NADP+ <=> trans-Hexadec-2-enoyl-[acp] + NADPH + H+ (R04970, EC 1.3.1.104). Catalysed by enoyl-[acyl-carrier protein] reductase III: Asera_47540.
- (25R)-3alpha,7alpha,12alpha-Trihydroxy-5beta-cholestan-26-oyl-CoA <=> (25S)-3alpha,7alpha,12alpha-Trihydroxy-5beta-cholestan-26-oyl-CoA (R08734, EC 5.1.99.4). Catalysed by alpha-methylacyl-CoA racemase: Asera_48560.
- (25R)-3alpha,7alpha-Dihydroxy-5beta-cholestanoyl-CoA <=> (25S)-3alpha,7alpha-Dihydroxy-5beta-cholestanoyl-CoA (R08739, EC 5.1.99.4). Catalysed by alpha-methylacyl-CoA racemase: Asera_48560.
- 3-Oxopropanoate <=> 3-Hydroxypropanoate. 3-Hydroxypropanoate + NADP+ <=> 3-Oxopropanoate + NADPH + H+ (R09289, EC 1.1.1.-). Catalysed by 3-hydroxypropanoate dehydrogenase: Asera_08710.
- 3-Hydroxypropionyl-CoA <=> Propenoyl-CoA. 3-Hydroxypropionyl-CoA <=> Propenoyl-CoA + H2O (R03045, EC 4.2.1.17). Catalysed by enoyl-CoA hydratase: Asera_53360.
